Retinol metabolism in Mediterranea massiliensis (metagenomic species pangenome msp_0211)
Subsystem of Gut microbiome atlas model msp_0211, a genome-scale metabolic model of Mediterranea massiliensis (metagenomic species pangenome msp_0211). It holds 3 reactions.
The model file names no subsystems; reactions are grouped by the subsystem or pathway that their identifiers have in BiGG, VMH, KEGG or MetaCyc, so a group may be only a fragment of its pathway.

1. retinol: NADP+ oxidoreductase (rxn11890), EC 1.1.1.-, 1.1.1.300
   NADPH + H+ + Retinal -> NADP + Retinol  (cytosol)

2. 11-cis-retinol: NADP+ oxidoreductase (rxn11891), EC 1.1.1.-
   NADPH + H+ + 11-cis-Retinal -> NADP + 11-cis-Retinol  (cytosol)

3. rxn11894, EC 1.1.1.-
   NADP + 9-cis-Retinol <-> NADPH + H+ + 9-cis-Retinal  (cytosol)